One subsystem of AGORA2 Escherichia coli O55 H7 str 3256 97, a genome-scale metabolic model of Escherichia coli O55 H7 str 3256 97, version 2.01: 12 reactions and 7 genes.

1. Cytosine Deaminase, EC 3.5.4.1
   cytosine + H2O + H+ => Ammonium + uracil  (cytosol)
   Genes: ECO7815_RS17325

2. Pyrimidine-Nucleoside Phosphorylase (Uracil), EC 2.4.2.2, 2.4.2.3
   phosphate + Uridine <=> alpha-D-Ribose 1-phosphate + uracil  (cytosol)
   Genes: ECO7815_RS10235

3. DUTP Diphosphatase, EC 3.6.1.-, 3.6.1.23, 3.6.1.9
   dUTP + H2O => dUMP + H+ + Diphosphate  (cytosol)
   Genes: ECO7815_RS11425

4. 5-Nucleotidase (dUMP), EC 3.1.3.5, 3.1.3.89
   dUMP + H2O => Deoxyuridine + phosphate  (cytosol)
   Genes: ECO7815_RS13320 or ECO7815_RS16765

5. 5-Methylcytosine aminohydrolase, EC 3.5.4.1
   5-Methylcytosine + H2O + H+ => Ammonium + Thymine  (cytosol)
   Genes: ECO7815_RS17325

6. Thymidine Phosphorylase, EC 2.4.2.2, 2.4.2.4
   phosphate + Thymidine <=> 2-Deoxy-D-ribose 1-phosphate + Thymine  (cytosol)
   Genes: ECO7815_RS06825

7. 5-Nucleotidase (UMP), EC 3.1.3.5
   H2O + UMP => phosphate + Uridine  (cytosol)
   Genes: ECO7815_RS13320

8. 5-Nucleotidase (dCMP), EC 3.1.3.5, 3.1.3.89
   dCMP + H2O => Deoxycytidine + phosphate  (cytosol)
   Genes: ECO7815_RS13320

9. Deoxycytidine Deaminase, EC 3.5.4.5
   Deoxycytidine + H2O + H+ => Deoxyuridine + Ammonium  (cytosol)
   Genes: ECO7815_RS20245

10. 5-Nucleotidase (CMP), EC 3.1.3.5, 3.1.3.91
   CMP + H2O => Cytidine + phosphate  (cytosol)
   Genes: ECO7815_RS13320

11. Cytidine Deaminase, EC 3.5.4.5
   Cytidine + H2O + H+ => Ammonium + Uridine  (cytosol)
   Genes: ECO7815_RS20245

12. 5-Nucleotidase (dTMP), EC 3.1.3.35, 3.1.3.5, 3.1.3.89
   dTMP + H2O => phosphate + Thymidine  (cytosol)
   Genes: ECO7815_RS13320

Genes: ECO7815_RS17325, ECO7815_RS20245, ECO7815_RS11425, ECO7815_RS13320, ECO7815_RS16765, ECO7815_RS10235, ECO7815_RS06825

Subsystem: Pyrimidine catabolism